Reactions with no subsystem in an organism or community that the file does not name
Subsystem of SRR9206088.asm1 (Gibbons-Lab/2021_microbiome_course_data), a genome-scale metabolic model of an organism or community that the file does not name. It holds 27 reactions and 21 genes.

- NADH + Phenylacetaldehyde <=> NAD+ + Phenylethyl alcohol in the cytosol. Aryl alcohol dehydrogenase, no gene assigned.
- 5-amino-1-(5-phospho-D-ribosyl)imidazole + ATP + CO2 + H2O => 5-Carboxyamino-1-(5-phospho-D-ribosyl)imidazole + ADP + 2 H+ + Phosphate in the cytosol. Phosphoribosylaminoimidazole carboxylase, encoded by k141_10_21.
- 5-Carboxyamino-1-(5-phospho-D-ribosyl)imidazole => 5-amino-1-(5-phospho-D-ribosyl)imidazole-4-carboxylate in the cytosol. Phosphoribosylaminoimidazole carboxymutase, encoded by k141_10_22.
- 2 H+ + NADH + Ammonia + Pyruvate => L-Alanine + H2O + NAD+ in the cytosol. L-alanine dehydrogenase, encoded by k141_62_229.
- 0.000223 10-Formyltetrahydrofolate + 0.513689 L-Alanine + 0.000223 S-Adenosyl-L-methionine + 0.295792 L-Arginine + 0.241055 L-Asparagine + 0.241055 L-Aspartate + 54.1248 ATP + 0.005205 Calcium + 0.005205 Chloride + 0.000576 CoA + 0.0001 Co2+ + 0.133508 CTP + 0.000709 Copper + 0.09158 L-Cysteine + 0.026166 DATP + 0.027017 DCTP + 0.027017 DGTP + 0.026166 DTTP + 0.000223 FAD + 0.006715 Fe2+ + 0.007808 Iron (Fe3+) + 0.26316 L-Glutamine + 0.26316 L-Glutamate + 0.612638 Glycine + 0.215096 GTP + 48.6015 H2O + 0.094738 L-Histidine + 0.290529 L-Isoleucine + 0.195193 Potassium + 0.450531 L-Leucine + 0.343161 L-Lysine + 0.153686 L-Methionine + 0.008675 Magnesium + 0.000223 5,10-Methylenetetrahydrofolate + 0.000691 Manganese + 0.0001 Menaquinol 8 + 0.001831 NAD+ + 0.000447 NADP+ + 0.185265 L-Phenylalanine + 0.221055 L-Proline + 0.000223 Pyridoxal 5'-phosphate + 0.000223 Riboflavin C17H20N4O6 + 0.215792 L-Serine + 0.004338 Sulfate + 0.000223 5,6,7,8-Tetrahydrofolate + 0.000223 Thiamine diphosphate + 0.253687 L-Threonine + 0.056843 L-Tryptophan + 0.137896 L-Tyrosine + 0.1 Undecaprenyl-diphospho-N-acetylmuramoyl-(N-acetylglucosamine)-L-ala-D-glu-meso-2,6-diaminopimeloyl-D-ala-D-ala + 0.144104 UTP + 0.423162 L-Valine + 0.000341 Zinc => 53.95 ADP + 53.95 H+ + 53.9457 Phosphate + 0.773903 Diphosphate in the cytosol. Biomass reaction, no gene assigned.
- L-Aspartate + H2O + O2 => Hydrogen peroxide + H+ + Ammonia + Oxaloacetate in the cytosol. L-aspartate oxidase (deaminating; oxaloacetate), encoded by k141_36_254.
- 2 Hydrogen peroxide => 2 H2O + O2 in the periplasm. Catalase  periplasm, encoded by k141_21_69.
- ATP + Ammonia + UTP => ADP + CTP + H+ + Phosphate in the cytosol. CTP synthase (NH3), encoded by k141_8_67.
- N2-Formyl-N1-(5-phospho-D-ribosyl)glycinamide + 2 H+ + 5,6,7,8-Tetrahydrofolate => N1-(5-Phospho-D-ribosyl)glycinamide + H2O + 5,10-Methenyltetrahydrofolate in the cytosol. FGFT, encoded by k141_10_16 or k141_58_37.
- Fumarate + H+ + NADH => NAD+ + Succinate in the cytosol. Fumarate reductase NADH, encoded by k141_23_93.
- D-Galactose <=> Alpha D galactose in the cytosol. Aldose 1 epimerase, encoded by k141_21_51.
- Alpha D galactose + ATP => ADP + Alpha-D-Galactose 1-phosphate + H+ in the cytosol. Galactokinase, encoded by k141_17_161.
- ATP + L-Glutamate + Ammonia => ADP + L-Glutamine + Phosphate in the cytosol. Glutamine synthetase, encoded by k141_17_56.
- ATP + L-Glutamate + TRNA (Glu) => AMP + L-Glutamyl-tRNA(Glu) + Diphosphate in the cytosol. Glutamyl tRNA synthetase, encoded by k141_21_50.
- Glyoxylate + 2 H+ + NADH + Ammonia => Glycine + H2O + NAD+ in the cytosol. Glycine oxidoreductase (NADH), encoded by k141_62_229.
- L-Histidinol + NAD+ => 2 H+ + L-Histidinal + NADH in the cytosol. Histidinol dehydrogenase, encoded by k141_44_29.
- H2O + L-Histidinal + NAD+ => H+ + L-Histidine + NADH in the cytosol. Histidinal dehydrogenase, encoded by k141_44_29.
- 2-C-methyl-D-erythritol 2,4-cyclodiphosphate + 2 Reduced ferredoxin + H+ => 2 Oxidized ferredoxin + 1-hydroxy-2-methyl-2-(E)-butenyl 4-diphosphate + H2O in the cytosol. 2C-methyl-D-erythritol 2,4 cyclodiphosphate dehydratase (FRDX), encoded by k141_22_126.
- Hydrogen peroxide + H+ + NADH => 2 H2O + NAD+ in the cytosol. NADH peroxidase (EC 1.11.1.1), encoded by k141_22_120 and k141_22_121.
- H+ + NADH + O2 => Hydrogen peroxide + NAD+ in the cytosol. NADH oxidase (EC 1.6.3.1, 1.6.3.3), encoded by k141_62_245.
- 2-(alpha-Hydroxyethyl)thiamine diphosphate <=> Acetaldehyde + Thiamine diphosphate in the cytosol. PDC, no gene assigned.
- 2 H+ + Pyruvate + Thiamine diphosphate => 2-(alpha-Hydroxyethyl)thiamine diphosphate + CO2 in the cytosol. Pyruvate acetaldehydetransferase (decarboxylating), encoded by k141_33_32.
- 2-(alpha-Hydroxyethyl)thiamine diphosphate + 2-Oxobutanoate => (S)-2-Aceto-2-hydroxybutanoate + H+ + Thiamine diphosphate in the cytosol. 2-aceto-2-hydroxybutanoate synthase, encoded by k141_33_32.
- 2-(alpha-Hydroxyethyl)thiamine diphosphate + Pyruvate => (S)-2-Acetolactate + H+ + Thiamine diphosphate in the cytosol. Acetolactate synthase, encoded by k141_33_32.
- H2O + Phosphonate => Hydrogen + Phosphate in the periplasm. Phosphonate hydrogenase (periplasm), encoded by k141_21_44.
- Farnesyl diphosphate + 4 Isopentenyl diphosphate => All-trans-Heptaprenyl diphosphate + 4 Diphosphate in the cytosol. Prenyl transferase, encoded by k141_55_306.
- H2O + Urea => CO2 + 2 Ammonia in the cytosol. Urease, no gene assigned.

Genes: k141_33_32, k141_10_21, k141_10_22, k141_62_229, k141_36_254, k141_21_69, k141_8_67, k141_10_16, k141_58_37, k141_23_93, k141_17_161, k141_21_51, k141_17_56, k141_21_50, k141_44_29, k141_22_126, k141_22_120, k141_22_121, k141_62_245, k141_21_44, k141_55_306